SRR9222409.asm1 (Gibbons-Lab/2021_microbiome_course_data): Nitrogen metabolism
Organism: an organism or community that the file does not name
16 reactions and 11 genes.
The model file names no subsystems; reactions are grouped by the subsystem or pathway that their identifiers have in BiGG, VMH, KEGG or MetaCyc, so a group may be only a fragment of its pathway.

1. Agmatine deaminase (AGMDA), EC 3.5.3.12
   Agmatine + H2O → N-Carbamoylputrescine + Ammonium  (cytosol)
   Genes: k141_24_191

2. N-carbamoylputrescine amidohydrolase (CBPAH)
   N-Carbamoylputrescine + 2 H2O + H+ → Bicarbonate + Ammonium + Putrescine  (cytosol)
   Genes: k141_24_190

3. Urea carboxylase (UREASE), EC 6.3.4.6
   ATP + Bicarbonate + Urea ⇌ ADP + Allophanate + H+ + Phosphate  (cytosol)
   Genes: k141_27_37

4. Allophanate hydrolase (ALPHNH), EC 3.5.1.54
   Allophanate + H2O + 3 H+ → 2 CO2 + 2 Ammonium  (cytosol)
   Genes: k141_27_37

5. Allantoinase (ALLTN), EC 3.5.2.5
   Allantoin + H2O → Allantoate + H+  (cytosol)
   Genes: k141_34_16

6. Glycine cleavage system, cytosol (GLYCL_2), EC 1.4.4.2, 1.8.1.4, 2.1.2.10
   CO2 + 5,10-Methylenetetrahydrofolate + NADH + Ammonium → Glycine + NAD+ + 5,6,7,8-Tetrahydrofolate  (cytosol)
   Genes: k141_99_51

7. NADH:flavorubredoxin oxidoreductase (NHFRBO), EC 1.7.1.14
   H+ + NADH + 2 Nitric oxide → H2O + Nitrous oxide + NAD+  (cytosol)
   Genes: k141_43_53 and k141_79_113

8. Nitrous oxide reductase (nadh) (N2OR), EC 1.7.99.6
   H+ + Nitrous oxide + NADH → H2O + Nitrogen + NAD+  (cytosol)
   Genes: k141_53_19

9. Nitrite Reductase (NADPH) (NTRIR2y), EC 1.7.1.4
   5 H+ + 3 NADPH + Nitrite → 2 H2O + 3 NADP+ + Ammonium  (cytosol)
   Genes: k141_79_113

10. Nitrite Reductase (Ubiquinole-8, periplasm) (NTRIR3pp)
   2 H+ [periplasm] + Nitrite [periplasm] + 3 Ubiquinol-8 [cytosol] → 2 H2O [periplasm] + Ammonium [periplasm] + 3 Ubiquinone-8 [cytosol]
   Genes: k141_59_109

11. Nitrite Reductase (Menaquinole-8, periplasm) (NTRIR4pp)
   2 H+ [periplasm] + 3 Menaquinol 8 [cytosol] + Nitrite [periplasm] → 2 H2O [periplasm] + 3 Menaquinone 8 [cytosol] + Ammonium [periplasm]
   Genes: k141_59_109

12. Nitrite reductase (NADH) (NTRIRx)
   4 H+ + 3 NADH + Nitrite → H2O + 3 NAD+ + Ammonium hydroxide  (cytosol)
   Genes: k141_79_113

13. Nitrite reductase (NADPH) (NTRIRy), EC 1.7.1.4
   4 H+ + 3 NADPH + Nitrite → H2O + 3 NADP+ + Ammonium hydroxide  (cytosol)
   Genes: k141_79_113

14. Ureidoglycolate hydrolase (UGLYCH), EC 3.5.1.116, 3.5.3.19
   H2O + 2 H+ + (-)-Ureidoglycolate → CO2 + Glyoxylate + 2 Ammonium  (cytosol)

15. Glutamate dehydrogenase (NAD) (GDH1), EC 1.4.1.2, 1.4.1.3, 1.4.1.4
   L-Glutamate + H2O + NAD+ ⇌ 2-Oxoglutarate + 2 H+ + NADH + Ammonia  (cytosol)
   Genes: k141_83_35

16. L-glutamate ferredoxin oxidoreductase (GLMS_syn), EC 1.4.7.1
   2-Oxoglutarate + 2 Reduced ferredoxin + L-Glutamine + 2 H+ → 2 Oxidized ferredoxin + 2 L-Glutamate  (cytosol)
   Genes: k141_99_35

Genes: k141_24_191, k141_34_16, k141_27_37, k141_24_190, k141_83_35, k141_99_35, k141_99_51, k141_53_19, k141_43_53, k141_79_113, k141_59_109